SRR9275248.asm1 (Gibbons-Lab/2021_microbiome_course_data): ATP-driven transport
Organism: an organism or community that the file does not name
12 reactions and 10 genes.
The model file names no subsystems; reactions are grouped by the subsystem or pathway that their identifiers have in BiGG, VMH, KEGG or MetaCyc, so a group may be only a fragment of its pathway.

reaction | equation | compartment | EC | gene rule | PMID
L-arginine transport via ABC system | L-Arginine [extracellular space] + ATP [cytosol] + H2O [cytosol] → ADP [cytosol] + L-Arginine [cytosol] + H+ [cytosol] + Phosphate [cytosol] | several | 3.6.3.21 | k141_12_13 or k141_28_112 or k141_28_115 or k141_28_5 or (k141_28_114 and k141_28_115) | -
L-asparagine transport via ABC system | L-Asparagine [extracellular space] + ATP [cytosol] + H2O [cytosol] → ADP [cytosol] + L-Asparagine [cytosol] + H+ [cytosol] + Phosphate [cytosol] | several | - | k141_12_13 or k141_28_112 or k141_28_115 or k141_28_5 | -
Glycine transport via ABC system | ATP [cytosol] + Glycine [extracellular space] + H2O [cytosol] → ADP [cytosol] + Glycine [cytosol] + H+ [cytosol] + Phosphate [cytosol] | several | - | k141_12_13 or k141_28_112 or k141_28_115 or k141_28_5 | -
L-lysine transport via ABC system | ATP [cytosol] + H2O [cytosol] + L-Lysine [extracellular space] → ADP [cytosol] + H+ [cytosol] + L-Lysine [cytosol] + Phosphate [cytosol] | several | 3.6.3.21 | k141_12_13 or k141_28_112 or k141_28_114 or k141_28_115 or k141_28_5 | -
NAabc | ATP [cytosol] + H2O [cytosol] + Sodium [extracellular space] → ADP [cytosol] + H+ [cytosol] + Sodium [cytosol] + Phosphate [cytosol] | several | - | k141_28_5 or k141_31_25 | -
NO3abc | ATP [cytosol] + H2O [cytosol] + Nitrate [extracellular space] → ADP [cytosol] + H+ [cytosol] + Nitrate [cytosol] + Phosphate [cytosol] | several | - | k141_29_38 or (k141_6_31 and k141_6_32) | -
PHEabc | ATP [cytosol] + H2O [cytosol] + L-Phenylalanine [extracellular space] → ADP [cytosol] + H+ [cytosol] + L-Phenylalanine [cytosol] + Phosphate [cytosol] | several | - | k141_12_13 or k141_28_112 or k141_28_115 or k141_28_5 | -
Raffinose transport via ABC system (import) | ATP [cytosol] + H2O [cytosol] + Raffinose [extracellular space] → ADP [cytosol] + H+ [cytosol] + Phosphate [cytosol] + Raffinose [cytosol] | several | - | k141_34_2 | -
L-serine transport via ABC system | ATP [cytosol] + H2O [cytosol] + L-Serine [extracellular space] → ADP [cytosol] + H+ [cytosol] + Phosphate [cytosol] + L-Serine [cytosol] | several | - | k141_12_13 or k141_28_112 or k141_28_115 or k141_28_5 | -
L-threonine transport via ABC system | ATP [cytosol] + H2O [cytosol] + L-Threonine [extracellular space] → ADP [cytosol] + H+ [cytosol] + Phosphate [cytosol] + L-Threonine [cytosol] | several | - | k141_12_13 or k141_28_112 or k141_28_115 or k141_28_5 | -
TRPabc | ATP [cytosol] + H2O [cytosol] + L-Tryptophan [extracellular space] → ADP [cytosol] + H+ [cytosol] + Phosphate [cytosol] + L-Tryptophan [cytosol] | several | - | k141_12_13 or k141_28_112 or k141_28_115 or k141_28_5 | -
TYRabc | ATP [cytosol] + H2O [cytosol] + L-Tyrosine [extracellular space] → ADP [cytosol] + H+ [cytosol] + Phosphate [cytosol] + L-Tyrosine [cytosol] | several | - | k141_12_13 or k141_28_112 or k141_28_115 or k141_28_5 | -

Genes: k141_12_13, k141_28_112, k141_28_115, k141_28_5, k141_28_114, k141_31_25, k141_29_38, k141_6_31, k141_6_32, k141_34_2